One subsystem of AGORA2 Acinetobacter baumannii AB405E4, a genome-scale metabolic model of Acinetobacter baumannii AB405E4, version 2.01: 5 reactions and 3 genes.

- NADH + 2 Nitric oxide + 2 O2 → H+ + NAD+ + 2 Nitrate in the cytosol. nitric oxide dioxygenase (EC 1.14.12.17), encoded by 1222033.3.941_87.peg.
- H+ + NADH + Nitrate → H2O + NAD+ + Nitrite in the cytosol. nitrate reductase NADH (EC 1.7.1.1), encoded by 1222033.3.1419_37.peg.
- H+ + NADPH + Nitrate → H2O + NADP+ + Nitrite in the cytosol. nitrate reductase NADPH (EC 1.7.1.3), encoded by 1222033.3.1419_37.peg.
- NADPH + 2 Nitric oxide + 2 O2 → H+ + NADP+ + 2 Nitrate in the cytosol. nitric oxide dioxygenase (EC 1.14.12.17), encoded by 1222033.3.941_87.peg.
- H2O + 2 H+ + (-)-Ureidoglycolate → CO2 + glyoxylate + 2 Ammonium in the cytosol. Ureidoglycolate hydrolase (EC 3.5.3.19), encoded by B822_RS0102305.

Subsystem: Nitrogen metabolism